One subsystem of Microcystis_aeruginosa_DIANCHI905_net_KBase_model (jackmeersman/ComputationalBiologyResearch), a genome-scale metabolic model of Microcystis aeruginosa FACHB-905 = DIANCHI905: 6 reactions and 8 genes.
The model file names no subsystems; reactions are grouped by the subsystem or pathway that their identifiers have in BiGG, VMH, KEGG or MetaCyc, so a group may be only a fragment of its pathway.

1. carbonate hydro lyase carbon dioxide forming, EC 4.2.1.1
   H+ + H2CO3 <-> H2O + CO2  (cytosol_0)
   Genes: kb|g.25797.CDS.1148 or kb|g.25797.CDS.231 or kb|g.25797.CDS.4344 or kb|g.25797.CDS.1522

2. ammonia NAD oxidoreductase, EC 1.7.1.10, 1.7.99.1
   H2O + NAD + NH3 <-> NADH + 2 H+ + Hydroxylamine  (cytosol_0)
   Genes: kb|g.25797.CDS.382

3. Ammonia:ferredoxin oxidoreductase, EC 1.7.7.1
   2 H2O + NH3 + 6 Oxidizedferredoxin <-> 8 H+ + Nitrite + 6 Reducedferredoxin  (cytosol_0)
   Genes: kb|g.25797.CDS.4982

4. ammonium-hydroxide:NADP+ oxidoreductase, EC 1.6.6.-, 1.7.1.15, 1.7.1.4
   3 NADH + 5 H+ + Nitrite -> 2 H2O + 3 NAD + NH3  (cytosol_0)
   Genes: kb|g.25797.CDS.3608

5. Cyanate C-N-lyase, EC 4.2.1.104
   H+ + H2CO3 + Cyanate <-> CO2 + Carbamate  (cytosol_0)
   Genes: kb|g.25797.CDS.2207

6. carbamate hydro-lyase, EC 3.5.1.110, 4.2.1.104
   2 H+ + Carbamate <-> CO2 + NH3  (cytosol_0)
   Genes: kb|g.25797.CDS.2207

Genes: kb|g.25797.CDS.3608, kb|g.25797.CDS.2207, kb|g.25797.CDS.1148, kb|g.25797.CDS.231, kb|g.25797.CDS.4344, kb|g.25797.CDS.1522, kb|g.25797.CDS.382, kb|g.25797.CDS.4982

Subsystem: Nitrogen metabolism